blankName (saracardoso/Metabolic_Models): Fatty acid biosynthesis (even-chain)
Organism: Homo sapiens
30 reactions and 6 genes.

- acetyl-[ACP] + H+ + malonyl-[ACP] → [ACP] + acetoacetyl-[ACP] + CO2 in the cytosol. MAR02152 (EC 2.3.1.85, 2.3.1.179), encoded by OXSM or FASN. PMID 11750882, 4452359, 6137188, 7567999, 7834997, 8962082. KEGG R04355; MetaNetX MNXR100912. Closed in the default model.
- acetoacetyl-[ACP] + H+ + NADPH → (R)-3-hydroxybutanoyl-[ACP] + NADP+ in the cytosol. MAR02153 (EC 2.3.1.85, 2.3.1.86, 1.1.1.100), encoded by FASN. PMID 11750882, 4452359, 6137188, 7567999, 7834997, 8962082. KEGG R04533; MetaNetX MNXR94951. Closed in the default model.
- (R)-3-hydroxybutanoyl-[ACP] → but-2-enoyl-[ACP] + H2O in the cytosol. MAR02154 (EC 2.3.1.85, 4.2.1.59), encoded by FASN. PMID 6137188, 8962082. KEGG R04428; MetaNetX MNXR94886. Closed in the default model.
- but-2-enoyl-[ACP] + H+ + NADPH → butyryl-[ACP] + NADP+ in the cytosol. MAR02155 (EC 2.1.3.85, 1.3.1.39), encoded by PECR or MECR or FASN. KEGG R04430; MetaNetX MNXR108884. Closed in the default model.
- butyryl-[ACP] + H+ + malonyl-[ACP] → [ACP] + 3-oxohexanoyl-[ACP] + CO2 in the cytosol. MAR02156 (EC 2.3.1.85, 2.3.1.41, 2.3.1.179), encoded by OXSM or FASN. PMID 11750882, 4452359, 6137188, 7567999, 7834997, 8962082. KEGG R04952; MetaNetX MNXR109245. Closed in the default model.
- 3-oxohexanoyl-[ACP] + H+ + NADPH → D-3-hydroxyhexanoyl-[ACP] + NADP+ in the cytosol. MAR02157 (EC 2.3.1.85, 2.3.1.86, 1.1.1.100), encoded by FASN. PMID 11750882, 4452359, 6137188, 7567999, 7834997, 8962082. KEGG R04953; MetaNetX MNXR94952. Closed in the default model.
- D-3-hydroxyhexanoyl-[ACP] → (2E)-hexenoyl-[ACP] + H2O in the cytosol. MAR02158 (EC 2.3.1.85, 4.2.1.59), encoded by FASN. PMID 7567999. KEGG R04954; MetaNetX MNXR94887. Closed in the default model.
- (2E)-hexenoyl-[ACP] + H+ + NADPH → hexanoyl-[ACP] + NADP+ in the cytosol. MAR02159 (EC 2.3.1.85, 1.3.1.39), encoded by FASN. PMID 7567999. Rhea 41833, 41832; KEGG R04956; MetaNetX MNXR109247. Closed in the default model.
- H+ + hexanoyl-[ACP] + malonyl-[ACP] → [ACP] + 3-oxooctanoyl-[ACP] + CO2 in the cytosol. MAR02160 (EC 2.3.1.85, 2.3.1.41, 2.3.1.179), encoded by OXSM or FASN. PMID 11750882, 4452359, 6137188, 7567999, 7834997, 8962082. KEGG R04957; MetaNetX MNXR109248. Closed in the default model.
- 3-oxooctanoyl-[ACP] + H+ + NADPH → (R)-3-hydroxyoctanoyl-[ACP] + NADP+ in the cytosol. MAR02161 (EC 2.3.1.85, 2.3.1.86, 1.1.1.100), encoded by FASN. PMID 11750882, 4452359, 6137188, 7567999, 7834997, 8962082. KEGG R04536; MetaNetX MNXR94953. Closed in the default model.
- (R)-3-hydroxyoctanoyl-[ACP] → (2E)-octenoyl-[ACP] + H2O in the cytosol. MAR02162 (EC 2.3.1.85, 4.2.1.59), encoded by FASN. PMID 7567999. KEGG R04537; MetaNetX MNXR94888. Closed in the default model.
- (2E)-octenoyl-[ACP] + H+ + NADPH → NADP+ + octanoyl-[ACP] in the cytosol. MAR02163 (EC 2.3.1.85, 1.3.1.39), encoded by FASN. PMID 7567999. Rhea 41849, 41848; KEGG R04959; MetaNetX MNXR109250. Closed in the default model.
- H+ + malonyl-[ACP] + octanoyl-[ACP] → [ACP] + 3-oxodecanoyl-[ACP] + CO2 in the cytosol. MAR02164 (EC 2.3.1.85, 2.3.1.41, 2.3.1.179), encoded by OXSM or FASN. PMID 11750882, 4452359, 6137188, 7567999, 7834997, 8962082. KEGG R04960; MetaNetX MNXR109251. Closed in the default model.
- 3-oxodecanoyl-[ACP] + H+ + NADPH → (R)-3-hydroxydecanoyl-[ACP] + NADP+ in the cytosol. MAR02165 (EC 2.3.1.85, 2.3.1.86, 1.1.1.100), encoded by FASN. PMID 11750882, 4452359, 6137188, 7567999, 7834997, 8962082. KEGG R04534; MetaNetX MNXR94941. Closed in the default model.
- (R)-3-hydroxydecanoyl-[ACP] → (2E)-decenoyl-[ACP] + H2O in the cytosol. MAR02166 (EC 2.3.1.85, 4.2.1.59), encoded by FASN. PMID 7567999. KEGG R04535; MetaNetX MNXR94876. Closed in the default model.
- (2E)-decenoyl-[ACP] + H+ + NADPH → decanoyl-[ACP] + NADP+ in the cytosol. MAR02167 (EC 2.3.1.85, 1.3.1.39), encoded by FASN. PMID 7567999. Rhea 41865, 41864; KEGG R04962; MetaNetX MNXR109253. Closed in the default model.
- decanoyl-[ACP] + H+ + malonyl-[ACP] → [ACP] + 3-oxododecanoyl-[ACP] + CO2 in the cytosol. MAR02168 (EC 2.3.1.85, 2.3.1.41, 2.3.1.179), encoded by OXSM or FASN. PMID 11750882, 4452359, 6137188, 7567999, 7834997, 8962082. KEGG R04963; MetaNetX MNXR109254. Closed in the default model.
- 3-oxododecanoyl-[ACP] + H+ + NADPH → D-3-hydroxydodecanoyl-[ACP] + NADP+ in the cytosol. MAR02169 (EC 2.3.1.85, 2.3.1.86, 1.1.1.100), encoded by FASN. PMID 11750882, 4452359, 6137188, 7567999, 7834997, 8962082. KEGG R04964; MetaNetX MNXR94942. Closed in the default model.
- D-3-hydroxydodecanoyl-[ACP] → (2E)-dodecenoyl-[ACP] + H2O in the cytosol. MAR02170 (EC 2.3.1.85, 4.2.1.59), encoded by FASN. PMID 7567999. KEGG R04965; MetaNetX MNXR94877. Closed in the default model.
- (2E)-dodecenoyl-[ACP] + H+ + NADPH → dodecanoyl-[ACP] + NADP+ in the cytosol. MAR02171 (EC 2.3.1.85, 1.3.1.39), encoded by FASN. PMID 7567999. Rhea 41881, 41880; KEGG R04725; MetaNetX MNXR109081. Closed in the default model.
- dodecanoyl-[ACP] + H+ + malonyl-[ACP] → [ACP] + 3-oxotetradecanoyl-[ACP] + CO2 in the cytosol. MAR02173 (EC 2.3.1.85, 2.3.1.41, 2.3.1.179), encoded by OXSM or FASN. PMID 11750882, 4452359, 6137188, 7567999, 7834997, 8962082. KEGG R04726; MetaNetX MNXR109082. Closed in the default model.
- 3-oxotetradecanoyl-[ACP] + H+ + NADPH → HMA + NADP+ in the cytosol. MAR02174 (EC 2.3.1.85, 2.3.1.86, 1.1.1.100), encoded by FASN. PMID 11750882, 4452359, 6137188, 7567999, 7834997, 8962082. KEGG R04566; MetaNetX MNXR94944. Closed in the default model.
- HMA → (2E)-tetradecenoyl-[ACP] + H2O in the cytosol. MAR02175 (EC 2.3.1.85, 4.2.1.59), encoded by FASN. PMID 7567999. KEGG R04568; MetaNetX MNXR94879. Closed in the default model.
- (2E)-tetradecenoyl-[ACP] + H+ + NADPH → NADP+ + tetradecanoyl-[ACP] in the cytosol. MAR02176 (EC 2.3.1.85, 1.3.1.39), encoded by FASN. PMID 7567999. Rhea 41897, 41896; KEGG R04967; MetaNetX MNXR109256. Closed in the default model.
- H+ + malonyl-[ACP] + tetradecanoyl-[ACP] → [ACP] + 3-oxohexadecanoyl-[ACP] + CO2 in the cytosol. MAR02178 (EC 2.3.1.85, 2.3.1.41, 2.3.1.179), encoded by OXSM or FASN. PMID 11750882, 4452359, 6137188, 7567999, 7834997, 8962082. KEGG R04968; MetaNetX MNXR109257. Closed in the default model.
- 3-oxohexadecanoyl-[ACP] + H+ + NADPH → (R)-3-hydroxypalmitoyl-[ACP] + NADP+ in the cytosol. MAR02179 (EC 2.3.1.85, 2.3.1.86, 1.1.1.100), encoded by FASN. PMID 11750882, 4452359, 6137188, 7567999, 7834997, 8962082. KEGG R04543; MetaNetX MNXR94946. Closed in the default model.
- (R)-3-hydroxypalmitoyl-[ACP] → (2E)-hexadecenoyl-[ACP] + H2O in the cytosol. MAR02180 (EC 2.3.1.85, 4.2.1.59), encoded by FASN. PMID 7567999. KEGG R04544; MetaNetX MNXR94881. Closed in the default model.
- (2E)-hexadecenoyl-[ACP] + H+ + NADPH → hexadecanoyl-[ACP] + NADP+ in the cytosol. MAR02181 (EC 2.3.1.85, 1.3.1.39), encoded by FASN. PMID 7567999. Rhea 41913, 41912; KEGG R04970; MetaNetX MNXR109259. Closed in the default model.
- acetyl-CoA + ATP + HCO3- → ADP + H+ + malonyl-CoA + Pi in the cytosol. MAR04156 (EC 6.4.1.2), encoded by ACACB or ACACA. PMID 7732023, 16854592, 18455495, 10677481, 16721829, 17126822, 235695, 24055, 6116153, 6116159, 6116163, 6138355, 7732023, 9099716. Rhea 11309, 11308; KEGG R00742; MetaNetX MNXR95219.
- acetyl-CoA + ATP + HCO3- → ADP + H+ + malonyl-CoA + Pi in the mitochondria. MAR04295 (EC 6.4.1.2), encoded by ACACB. PMID 10677481, 16721829, 17126822, 235695, 24055, 6116153, 6116159, 6116163, 6138355, 7732023, 9099716. Rhea 11309, 11308; KEGG R00742; MetaNetX MNXR95219.